KBase model GCF_000007985.2: Oxidative Phosphorylation
Organism: Geobacter sulfurreducens PCA
9 reactions and 16 genes.
The model file names no subsystems; reactions are grouped by the subsystem or pathway that their identifiers have in BiGG, VMH, KEGG or MetaCyc, so a group may be only a fragment of its pathway.

1. hydrogenase (ubiquinone-8: 2 protons) (rxn10118_c0), EC 1.18.99.1
   2 H+ [cytosol] + H2 [cytosol] + Ubiquinone-8 [cytosol] -> 2 H+ [extracellular space] + Ubiquinol-8 [cytosol]
   Genes: GSU0739 and GSU1640 and GSU0734 and GSU0121 and GSU0740

2. succinate dehyrdogenase (rxn10126_c0)
   FADH2 + Ubiquinone-8 -> FAD + H+ + Ubiquinol-8  (cytosol)
   Genes: GSU1177 and GSU1178

3. quinone reductase (rxn08976_c0), EC 1.6.5.2, 1.6.5.3
   NADH + H+ + 2-Demethylmenaquinone 8 -> NAD + 2-Demethylmenaquinol 8  (cytosol)
   Genes: GSU0493

4. NADH dehydrogenase (demethylmenaquinone-8 & 2.8 protons) (rxn10124_c0), EC 1.6.5.3
   NADH [cytosol] + 3.8 H+ [cytosol] + 2-Demethylmenaquinone 8 [cytosol] <-> NAD [cytosol] + 2.8 H+ [extracellular space] + 2-Demethylmenaquinol 8 [cytosol]
   Genes: GSU0819

5. formate dehydrogenase (quinone-8: 2 protons) (rxn10114_c0), EC 1.2.2.1
   Formate [cytosol] + 3 H+ [cytosol] + Ubiquinone-8 [cytosol] -> CO2 [cytosol] + 2 H+ [extracellular space] + Ubiquinol-8 [cytosol]
   Genes: GSU0777

6. NADH dehydrogenase (menaquinone-8 & 0 protons) (rxn08971_c0), EC 1.6.5.3
   NADH + H+ + Menaquinone 8 -> NAD + Menaquinol 8  (cytosol)
   Genes: GSU0493

7. cytochrome oxidase bd (menaquinol-8: 2 protons) (rxn10806_c0)
   0.5 O2 [cytosol] + 2 H+ [cytosol] + Menaquinol 8 [cytosol] -> H2O [cytosol] + 2 H+ [extracellular space] + Menaquinone 8 [cytosol]
   Genes: GSU1649 or GSU1640 or (GSU1650 and GSU2933) or GSU1641 or GSU1176

8. NADH dehydrogenase (menaquinone-8 & 2 protons) (rxn10123_c0), EC 1.6.5.3
   NADH [cytosol] + 3 H+ [cytosol] + Menaquinone 8 [cytosol] -> NAD [cytosol] + 2 H+ [extracellular space] + Menaquinol 8 [cytosol]
   Genes: GSU0819

9. glycerol-3-phosphate dehydrogenase (menaquinone-8) (rxn08557_c0), EC 1.1.99.5
   Glycerol-3-phosphate + Menaquinone 8 -> Glycerone-phosphate + Menaquinol 8  (cytosol)
   Genes: GSU2761

Genes: GSU0739, GSU1640, GSU0734, GSU0121, GSU0740, GSU1177, GSU1178, GSU0493, GSU0819, GSU0777, GSU2761, GSU1649, GSU1650, GSU2933, GSU1641, GSU1176